A KEGG organism pathway
Organism: Streptococcus suis 05ZYH33 (serotype 2) (Prokaryotes > Bacteria > Bacilli > Streptococcus)
Genes are placed on KEGG's reference pathway by orthology. The organism may not use every step.

## Reactions
2-Oxo-3-hydroxy-4-phosphobutanoate <=> O-Phospho-4-hydroxy-L-threonine. O-Phospho-4-hydroxy-L-threonine + 2-Oxoglutarate <=> 2-Oxo-3-hydroxy-4-phosphobutanoate + L-Glutamate (R05085, EC 2.6.1.52). Catalysed by phosphoserine aminotransferase: SSU05_0665.
O-Phospho-4-hydroxy-L-threonine => 4-Hydroxy-L-threonine. O-Phospho-4-hydroxy-L-threonine + H2O <=> 4-Hydroxy-L-threonine + Orthophosphate (R05086, EC 4.2.3.1). Catalysed by threonine synthase: SSU05_0281.
Pyridoxal => Pyridoxal phosphate. ATP + Pyridoxal <=> ADP + Pyridoxal phosphate (R00174, EC 2.7.1.35). Catalysed by pyridoxine kinase: SSU05_1580, SSU05_0312.
Pyridoxine => Pyridoxine phosphate. ATP + Pyridoxine <=> ADP + Pyridoxine phosphate (R01909, EC 2.7.1.35). Catalysed by pyridoxine kinase: SSU05_1580, SSU05_0312.
Pyridoxamine => Pyridoxamine phosphate. ATP + Pyridoxamine <=> ADP + Pyridoxamine phosphate (R02493, EC 2.7.1.35). Catalysed by pyridoxine kinase: SSU05_1580, SSU05_0312.

This pathway is Vitamin B6 metabolism - Streptococcus suis 05ZYH33 (serotype 2).
KEGG pathway ssu00750
Class: Metabolism > Metabolism of cofactors and vitamins
